Retinol metabolism in Homo sapiens (part 1 of 2)
Subsystem of ecModel (SysBioChalmers/EnzymeConstrained_humanModels), a genome-scale metabolic model of Homo sapiens. It holds 382 reactions and 105 genes.

reaction | equation | compartment | EC | gene rule | PMID
arm_HMR_6632: (arm) | NADP+ + retinol → pmet_HMR_6632 | endoplasmic reticulum | - | RDH11 or DHRS9 or RDH8 or RDH10 or RDH12 or DHRS3 | -
HMR_6632No1: (No1) | 0.15432 prot_Q8TC12 [extracellular] + pmet_HMR_6632 [endoplasmic reticulum] → H+ [endoplasmic reticulum] + NADPH [endoplasmic reticulum] + retinal [endoplasmic reticulum] | several | - | RDH11 | -
HMR_6650 | retinal → 9-cis-retinal | endoplasmic reticulum | - | RBP2 or RBP1 | -
arm_HMR_6652: (arm) | 9-cis-retinal + H2O + NAD+ → pmet_HMR_6652 | endoplasmic reticulum | - | ALDH1A2 or ALDH1A1 | -
HMR_6652No1: (No1) | 8.4175e-05 prot_O94788 [extracellular] + pmet_HMR_6652 [endoplasmic reticulum] → 9-cis-retinoate [endoplasmic reticulum] + 2 H+ [endoplasmic reticulum] + NADH [endoplasmic reticulum] | several | - | ALDH1A2 | -
HMR_6665No1: (No1) | 9-cis-retinoate [endoplasmic reticulum] + NADPH [endoplasmic reticulum] + O2 [endoplasmic reticulum] + 1.177e-05 prot_Q9NR63 [extracellular] → 4-oxo-9-cis-retinoate [endoplasmic reticulum] + H+ [endoplasmic reticulum] + H2O [endoplasmic reticulum] + NADP+ [endoplasmic reticulum] | several | - | CYP26B1 | -
arm_HMR_6669: (arm) | 4-oxo-9-cis-retinoate + UDP-glucuronate → pmet_HMR_6669 | endoplasmic reticulum | - | UGT2B10 or UGT2A3 or UGT2B28 or UGT3A1 or UGT2B4 or UGT1A6 or UGT3A2 or UGT2B7 or UGT2A1 or UGT2B15 or UGT2B17 or UGT2B11 or UGT1A5 or UGT1A9 or UGT1A1 or ENSG00000242366 or UGT1A10 or UGT1A3 or UGT1A7 or UGT1A4 | -
HMR_6669No1: (No1) | 1.9399e-07 prot_P36537 [extracellular] + pmet_HMR_6669 [endoplasmic reticulum] → 4-oxo-9-cis-retinoyl-beta-glucuronide [endoplasmic reticulum] + UDP [endoplasmic reticulum] | several | - | UGT2B10 | -
HMR_6669No2: (No2) | 1.9399e-07 prot_Q6UWM9 [extracellular] + pmet_HMR_6669 [endoplasmic reticulum] → 4-oxo-9-cis-retinoyl-beta-glucuronide [endoplasmic reticulum] + UDP [endoplasmic reticulum] | several | - | UGT2A3 | -
HMR_6669No3: (No3) | 1.9399e-07 prot_Q9BY64 [extracellular] + pmet_HMR_6669 [endoplasmic reticulum] → 4-oxo-9-cis-retinoyl-beta-glucuronide [endoplasmic reticulum] + UDP [endoplasmic reticulum] | several | - | UGT2B28 | -
HMR_6669No4: (No4) | 1.9399e-07 prot_Q6NUS8 [extracellular] + pmet_HMR_6669 [endoplasmic reticulum] → 4-oxo-9-cis-retinoyl-beta-glucuronide [endoplasmic reticulum] + UDP [endoplasmic reticulum] | several | - | UGT3A1 | -
HMR_6669No5: (No5) | 1.9399e-07 prot_P06133 [extracellular] + pmet_HMR_6669 [endoplasmic reticulum] → 4-oxo-9-cis-retinoyl-beta-glucuronide [endoplasmic reticulum] + UDP [endoplasmic reticulum] | several | - | UGT2B4 | -
HMR_6669No6: (No6) | 1.9399e-07 prot_P19224 [extracellular] + pmet_HMR_6669 [endoplasmic reticulum] → 4-oxo-9-cis-retinoyl-beta-glucuronide [endoplasmic reticulum] + UDP [endoplasmic reticulum] | several | - | UGT1A6 | -
HMR_6669No7: (No7) | 1.9399e-07 prot_Q3SY77 [extracellular] + pmet_HMR_6669 [endoplasmic reticulum] → 4-oxo-9-cis-retinoyl-beta-glucuronide [endoplasmic reticulum] + UDP [endoplasmic reticulum] | several | - | UGT3A2 | -
HMR_6669No8: (No8) | 1.9399e-07 prot_P16662 [extracellular] + pmet_HMR_6669 [endoplasmic reticulum] → 4-oxo-9-cis-retinoyl-beta-glucuronide [endoplasmic reticulum] + UDP [endoplasmic reticulum] | several | - | UGT2B7 | -
HMR_6669No9: (No9) | 1.9399e-07 prot_Q9Y4X1 [extracellular] + pmet_HMR_6669 [endoplasmic reticulum] → 4-oxo-9-cis-retinoyl-beta-glucuronide [endoplasmic reticulum] + UDP [endoplasmic reticulum] | several | - | UGT2A1 | -
HMR_6669No10: (No10) | 1.9399e-07 prot_P54855 [extracellular] + pmet_HMR_6669 [endoplasmic reticulum] → 4-oxo-9-cis-retinoyl-beta-glucuronide [endoplasmic reticulum] + UDP [endoplasmic reticulum] | several | - | UGT2B15 | -
HMR_6669No11: (No11) | 1.9399e-07 prot_O75795 [extracellular] + pmet_HMR_6669 [endoplasmic reticulum] → 4-oxo-9-cis-retinoyl-beta-glucuronide [endoplasmic reticulum] + UDP [endoplasmic reticulum] | several | - | UGT2B17 | -
HMR_6669No12: (No12) | 1.9399e-07 prot_O75310 [extracellular] + pmet_HMR_6669 [endoplasmic reticulum] → 4-oxo-9-cis-retinoyl-beta-glucuronide [endoplasmic reticulum] + UDP [endoplasmic reticulum] | several | - | UGT2B11 | -
HMR_6669No13: (No13) | 1.9399e-07 prot_P35504 [extracellular] + pmet_HMR_6669 [endoplasmic reticulum] → 4-oxo-9-cis-retinoyl-beta-glucuronide [endoplasmic reticulum] + UDP [endoplasmic reticulum] | several | - | UGT1A5 | -
HMR_6669No14: (No14) | 1.9399e-07 prot_O60656 [extracellular] + pmet_HMR_6669 [endoplasmic reticulum] → 4-oxo-9-cis-retinoyl-beta-glucuronide [endoplasmic reticulum] + UDP [endoplasmic reticulum] | several | - | UGT1A9 | -
HMR_6669No15: (No15) | 1.9399e-07 prot_P22309 [extracellular] + pmet_HMR_6669 [endoplasmic reticulum] → 4-oxo-9-cis-retinoyl-beta-glucuronide [endoplasmic reticulum] + UDP [endoplasmic reticulum] | several | - | UGT1A1 | -
HMR_6669No16: (No16) | 1.9399e-07 prot_Q9HAW9 [extracellular] + pmet_HMR_6669 [endoplasmic reticulum] → 4-oxo-9-cis-retinoyl-beta-glucuronide [endoplasmic reticulum] + UDP [endoplasmic reticulum] | several | - | ENSG00000242366 | -
HMR_6669No17: (No17) | 1.9399e-07 prot_Q9HAW8 [extracellular] + pmet_HMR_6669 [endoplasmic reticulum] → 4-oxo-9-cis-retinoyl-beta-glucuronide [endoplasmic reticulum] + UDP [endoplasmic reticulum] | several | - | UGT1A10 | -
HMR_6669No18: (No18) | 1.9399e-07 prot_P35503 [extracellular] + pmet_HMR_6669 [endoplasmic reticulum] → 4-oxo-9-cis-retinoyl-beta-glucuronide [endoplasmic reticulum] + UDP [endoplasmic reticulum] | several | - | UGT1A3 | -
HMR_6669No19: (No19) | 1.9399e-07 prot_Q9HAW7 [extracellular] + pmet_HMR_6669 [endoplasmic reticulum] → 4-oxo-9-cis-retinoyl-beta-glucuronide [endoplasmic reticulum] + UDP [endoplasmic reticulum] | several | - | UGT1A7 | -
HMR_6669No20: (No20) | 1.9399e-07 prot_P22310 [extracellular] + pmet_HMR_6669 [endoplasmic reticulum] → 4-oxo-9-cis-retinoyl-beta-glucuronide [endoplasmic reticulum] + UDP [endoplasmic reticulum] | several | - | UGT1A4 | -
arm_HMR_6652_REV: (reversible) (arm) | 9-cis-retinoate + 2 H+ + NADH → pmet_HMR_6652_REV | endoplasmic reticulum | - | ALDH1A2 or ALDH1A1 | -
HMR_6652_REVNo1: (reversible) (No1) | 0.0039683 prot_O94788 [extracellular] + pmet_HMR_6652_REV [endoplasmic reticulum] → 9-cis-retinal [endoplasmic reticulum] + H2O [endoplasmic reticulum] + NAD+ [endoplasmic reticulum] | several | - | ALDH1A2 | -
HMR_6654No1: (No1) | 9-cis-retinal [endoplasmic reticulum] + H+ [endoplasmic reticulum] + NADPH [endoplasmic reticulum] + O2 [endoplasmic reticulum] + 2.1786e-05 prot_P05177 [extracellular] → 4-OH-9-cis-retinal [endoplasmic reticulum] + H2O [endoplasmic reticulum] + NADP+ [endoplasmic reticulum] | several | - | CYP1A2 | -
HMR_6656No1: (No1) | 4-OH-9-cis-retinal [endoplasmic reticulum] + NADPH [endoplasmic reticulum] + O2 [endoplasmic reticulum] + 2.1786e-05 prot_P05177 [extracellular] → 4-oxo-9-cis-retinal [endoplasmic reticulum] + H+ [endoplasmic reticulum] + H2O [endoplasmic reticulum] + NADP+ [endoplasmic reticulum] | several | - | CYP1A2 | -
HMR_6652_REVNo2: (reversible) (No2) | 0.0039683 prot_P00352 [extracellular] + pmet_HMR_6652_REV [endoplasmic reticulum] → 9-cis-retinal [endoplasmic reticulum] + H2O [endoplasmic reticulum] + NAD+ [endoplasmic reticulum] | several | - | ALDH1A1 | -
HMR_6652No2: (No2) | 8.4175e-05 prot_P00352 [extracellular] + pmet_HMR_6652 [endoplasmic reticulum] → 9-cis-retinoate [endoplasmic reticulum] + 2 H+ [endoplasmic reticulum] + NADH [endoplasmic reticulum] | several | - | ALDH1A1 | -
arm_HMR_6647: (arm) | H2O + NAD+ + retinal → pmet_HMR_6647 | endoplasmic reticulum | - | ALDH1A2 or ALDH1A1 | -
HMR_6647No1: (No1) | 0.0039683 prot_O94788 [extracellular] + pmet_HMR_6647 [endoplasmic reticulum] → 2 H+ [endoplasmic reticulum] + NADH [endoplasmic reticulum] + retinoate [endoplasmic reticulum] | several | - | ALDH1A2 | -
arm_HMR_6658: (arm) | H+ + NADPH + O2 + retinoate → pmet_HMR_6658 | endoplasmic reticulum | - | CYP3A43 or CYP2D6 or CYP3A5 or CYP2C18 or CYP2E1 or CYP2J2 or CYP19A1 or CYP1B1 or CYP2C9 or CYP2C8 or CYP1A1 or CYP1A2 or CYP4B1 or CYP2U1 or CYP3A4 or CYP3A7 or CYP2C19 or CYP2S1 or CYP4F11 or CYP4Z1 or CYP4F12 or CYP4X1 or CYP4F8 or CYP2B6 or CYP2F1 or CYP2A13 or CYP2A7 or CYP2A6 | -
HMR_6658No1: (No1) | 2.1786e-05 prot_Q9HB55 [extracellular] + pmet_HMR_6658 [endoplasmic reticulum] → 18-hydroxy-all-trans-retinoate [endoplasmic reticulum] + H2O [endoplasmic reticulum] + NADP+ [endoplasmic reticulum] | several | - | CYP3A43 | -
HMR_6658No2: (No2) | 2.1786e-05 prot_P10635 [extracellular] + pmet_HMR_6658 [endoplasmic reticulum] → 18-hydroxy-all-trans-retinoate [endoplasmic reticulum] + H2O [endoplasmic reticulum] + NADP+ [endoplasmic reticulum] | several | - | CYP2D6 | -
HMR_6658No3: (No3) | 2.1786e-05 prot_P20815 [extracellular] + pmet_HMR_6658 [endoplasmic reticulum] → 18-hydroxy-all-trans-retinoate [endoplasmic reticulum] + H2O [endoplasmic reticulum] + NADP+ [endoplasmic reticulum] | several | - | CYP3A5 | -
HMR_6658No4: (No4) | 2.1786e-05 prot_P33260 [extracellular] + pmet_HMR_6658 [endoplasmic reticulum] → 18-hydroxy-all-trans-retinoate [endoplasmic reticulum] + H2O [endoplasmic reticulum] + NADP+ [endoplasmic reticulum] | several | - | CYP2C18 | -
HMR_6658No5: (No5) | 1.177e-05 prot_P05181 [extracellular] + pmet_HMR_6658 [endoplasmic reticulum] → 18-hydroxy-all-trans-retinoate [endoplasmic reticulum] + H2O [endoplasmic reticulum] + NADP+ [endoplasmic reticulum] | several | - | CYP2E1 | -
HMR_6658No6: (No6) | 2.1786e-05 prot_P51589 [extracellular] + pmet_HMR_6658 [endoplasmic reticulum] → 18-hydroxy-all-trans-retinoate [endoplasmic reticulum] + H2O [endoplasmic reticulum] + NADP+ [endoplasmic reticulum] | several | - | CYP2J2 | -
HMR_6658No7: (No7) | 5.3163e-06 prot_P11511 [extracellular] + pmet_HMR_6658 [endoplasmic reticulum] → 18-hydroxy-all-trans-retinoate [endoplasmic reticulum] + H2O [endoplasmic reticulum] + NADP+ [endoplasmic reticulum] | several | - | CYP19A1 | -
HMR_6658No8: (No8) | 2.1786e-05 prot_Q16678 [extracellular] + pmet_HMR_6658 [endoplasmic reticulum] → 18-hydroxy-all-trans-retinoate [endoplasmic reticulum] + H2O [endoplasmic reticulum] + NADP+ [endoplasmic reticulum] | several | - | CYP1B1 | -
HMR_6658No9: (No9) | 1.177e-05 prot_P11712 [extracellular] + pmet_HMR_6658 [endoplasmic reticulum] → 18-hydroxy-all-trans-retinoate [endoplasmic reticulum] + H2O [endoplasmic reticulum] + NADP+ [endoplasmic reticulum] | several | - | CYP2C9 | -
HMR_6658No10: (No10) | 2.1786e-05 prot_P10632 [extracellular] + pmet_HMR_6658 [endoplasmic reticulum] → 18-hydroxy-all-trans-retinoate [endoplasmic reticulum] + H2O [endoplasmic reticulum] + NADP+ [endoplasmic reticulum] | several | - | CYP2C8 | -
HMR_6658No11: (No11) | 2.1786e-05 prot_P04798 [extracellular] + pmet_HMR_6658 [endoplasmic reticulum] → 18-hydroxy-all-trans-retinoate [endoplasmic reticulum] + H2O [endoplasmic reticulum] + NADP+ [endoplasmic reticulum] | several | - | CYP1A1 | -
HMR_6658No12: (No12) | 2.1786e-05 prot_P05177 [extracellular] + pmet_HMR_6658 [endoplasmic reticulum] → 18-hydroxy-all-trans-retinoate [endoplasmic reticulum] + H2O [endoplasmic reticulum] + NADP+ [endoplasmic reticulum] | several | - | CYP1A2 | -
HMR_6658No13: (No13) | 2.1786e-05 prot_P13584 [extracellular] + pmet_HMR_6658 [endoplasmic reticulum] → 18-hydroxy-all-trans-retinoate [endoplasmic reticulum] + H2O [endoplasmic reticulum] + NADP+ [endoplasmic reticulum] | several | - | CYP4B1 | -
HMR_6658No14: (No14) | 2.1786e-05 prot_Q7Z449 [extracellular] + pmet_HMR_6658 [endoplasmic reticulum] → 18-hydroxy-all-trans-retinoate [endoplasmic reticulum] + H2O [endoplasmic reticulum] + NADP+ [endoplasmic reticulum] | several | - | CYP2U1 | -
HMR_6658No15: (No15) | 2.1786e-05 prot_P08684 [extracellular] + pmet_HMR_6658 [endoplasmic reticulum] → 18-hydroxy-all-trans-retinoate [endoplasmic reticulum] + H2O [endoplasmic reticulum] + NADP+ [endoplasmic reticulum] | several | - | CYP3A4 | -
HMR_6658No16: (No16) | 2.1786e-05 prot_P24462 [extracellular] + pmet_HMR_6658 [endoplasmic reticulum] → 18-hydroxy-all-trans-retinoate [endoplasmic reticulum] + H2O [endoplasmic reticulum] + NADP+ [endoplasmic reticulum] | several | - | CYP3A7 | -
HMR_6658No17: (No17) | 1.177e-05 prot_P33261 [extracellular] + pmet_HMR_6658 [endoplasmic reticulum] → 18-hydroxy-all-trans-retinoate [endoplasmic reticulum] + H2O [endoplasmic reticulum] + NADP+ [endoplasmic reticulum] | several | - | CYP2C19 | -
HMR_6658No18: (No18) | 2.1786e-05 prot_Q96SQ9 [extracellular] + pmet_HMR_6658 [endoplasmic reticulum] → 18-hydroxy-all-trans-retinoate [endoplasmic reticulum] + H2O [endoplasmic reticulum] + NADP+ [endoplasmic reticulum] | several | - | CYP2S1 | -
HMR_6658No19: (No19) | 0.0006065 prot_Q9HBI6 [extracellular] + pmet_HMR_6658 [endoplasmic reticulum] → 18-hydroxy-all-trans-retinoate [endoplasmic reticulum] + H2O [endoplasmic reticulum] + NADP+ [endoplasmic reticulum] | several | - | CYP4F11 | -
HMR_6658No20: (No20) | 2.1786e-05 prot_Q86W10 [extracellular] + pmet_HMR_6658 [endoplasmic reticulum] → 18-hydroxy-all-trans-retinoate [endoplasmic reticulum] + H2O [endoplasmic reticulum] + NADP+ [endoplasmic reticulum] | several | - | CYP4Z1 | -
HMR_6658No21: (No21) | 2.1786e-05 prot_Q9HCS2 [extracellular] + pmet_HMR_6658 [endoplasmic reticulum] → 18-hydroxy-all-trans-retinoate [endoplasmic reticulum] + H2O [endoplasmic reticulum] + NADP+ [endoplasmic reticulum] | several | - | CYP4F12 | -
HMR_6658No22: (No22) | 2.1786e-05 prot_Q8N118 [extracellular] + pmet_HMR_6658 [endoplasmic reticulum] → 18-hydroxy-all-trans-retinoate [endoplasmic reticulum] + H2O [endoplasmic reticulum] + NADP+ [endoplasmic reticulum] | several | - | CYP4X1 | -
HMR_6658No23: (No23) | 2.1786e-05 prot_P98187 [extracellular] + pmet_HMR_6658 [endoplasmic reticulum] → 18-hydroxy-all-trans-retinoate [endoplasmic reticulum] + H2O [endoplasmic reticulum] + NADP+ [endoplasmic reticulum] | several | - | CYP4F8 | -
HMR_6658No24: (No24) | 1.177e-05 prot_P20813 [extracellular] + pmet_HMR_6658 [endoplasmic reticulum] → 18-hydroxy-all-trans-retinoate [endoplasmic reticulum] + H2O [endoplasmic reticulum] + NADP+ [endoplasmic reticulum] | several | - | CYP2B6 | -
HMR_6658No25: (No25) | 2.1786e-05 prot_P24903 [extracellular] + pmet_HMR_6658 [endoplasmic reticulum] → 18-hydroxy-all-trans-retinoate [endoplasmic reticulum] + H2O [endoplasmic reticulum] + NADP+ [endoplasmic reticulum] | several | - | CYP2F1 | -
HMR_6658No26: (No26) | 2.1786e-05 prot_Q16696 [extracellular] + pmet_HMR_6658 [endoplasmic reticulum] → 18-hydroxy-all-trans-retinoate [endoplasmic reticulum] + H2O [endoplasmic reticulum] + NADP+ [endoplasmic reticulum] | several | - | CYP2A13 | -
HMR_6658No27: (No27) | 2.1786e-05 prot_P20853 [extracellular] + pmet_HMR_6658 [endoplasmic reticulum] → 18-hydroxy-all-trans-retinoate [endoplasmic reticulum] + H2O [endoplasmic reticulum] + NADP+ [endoplasmic reticulum] | several | - | CYP2A7 | -
HMR_6658No28: (No28) | 1.177e-05 prot_P11509 [extracellular] + pmet_HMR_6658 [endoplasmic reticulum] → 18-hydroxy-all-trans-retinoate [endoplasmic reticulum] + H2O [endoplasmic reticulum] + NADP+ [endoplasmic reticulum] | several | - | CYP2A6 | -
HMR_6701No1: (No1) | H+ [endoplasmic reticulum] + NADPH [endoplasmic reticulum] + O2 [endoplasmic reticulum] + retinoate [endoplasmic reticulum] + 1.177e-05 prot_O43174 [extracellular] → 4-hydroxy-all-trans-retinoate [endoplasmic reticulum] + H2O [endoplasmic reticulum] + NADP+ [endoplasmic reticulum] | several | - | CYP26A1 | -
HMR_6703No1: (No1) | 4-hydroxy-all-trans-retinoate [endoplasmic reticulum] + NADPH [endoplasmic reticulum] + O2 [endoplasmic reticulum] + 1.177e-05 prot_Q9NR63 [extracellular] → 4-oxo-all-trans-retinoate [endoplasmic reticulum] + H+ [endoplasmic reticulum] + H2O [endoplasmic reticulum] + NADP+ [endoplasmic reticulum] | several | - | CYP26B1 | -
arm_HMR_8713: (arm) | retinoate + UDP-glucuronate → pmet_HMR_8713 | endoplasmic reticulum | - | UGT1A1 or ENSG00000242366 or UGT1A10 | -
HMR_8713No1: (No1) | 1.9399e-07 prot_P22309 [extracellular] + pmet_HMR_8713 [endoplasmic reticulum] → retinoyl-glucuronide [endoplasmic reticulum] + UDP [endoplasmic reticulum] | several | - | UGT1A1 | -
HMR_8713No2: (No2) | 1.9399e-07 prot_Q9HAW9 [extracellular] + pmet_HMR_8713 [endoplasmic reticulum] → retinoyl-glucuronide [endoplasmic reticulum] + UDP [endoplasmic reticulum] | several | - | ENSG00000242366 | -
HMR_8713No3: (No3) | 1.9399e-07 prot_Q9HAW8 [extracellular] + pmet_HMR_8713 [endoplasmic reticulum] → retinoyl-glucuronide [endoplasmic reticulum] + UDP [endoplasmic reticulum] | several | - | UGT1A10 | -
arm_HMR_6674_REV: (reversible) (arm) | 2 H+ + NADH + retinoate → pmet_HMR_6674_REV | endoplasmic reticulum | - | ALDH1A2 or ALDH1A1 | -
HMR_6674_REVNo1: (reversible) (No1) | 0.0039683 prot_O94788 [extracellular] + pmet_HMR_6674_REV [endoplasmic reticulum] → 13-cis-retinal [endoplasmic reticulum] + H2O [endoplasmic reticulum] + NAD+ [endoplasmic reticulum] | several | - | ALDH1A2 | -
arm_HMR_6674: (arm) | 13-cis-retinal + H2O + NAD+ → pmet_HMR_6674 | endoplasmic reticulum | - | ALDH1A2 or ALDH1A1 | -
HMR_6674No1: (No1) | 8.4175e-05 prot_O94788 [extracellular] + pmet_HMR_6674 [endoplasmic reticulum] → 2 H+ [endoplasmic reticulum] + NADH [endoplasmic reticulum] + retinoate [endoplasmic reticulum] | several | - | ALDH1A2 | -
HMR_6674No2: (No2) | 8.4175e-05 prot_P00352 [extracellular] + pmet_HMR_6674 [endoplasmic reticulum] → 2 H+ [endoplasmic reticulum] + NADH [endoplasmic reticulum] + retinoate [endoplasmic reticulum] | several | - | ALDH1A1 | -
arm_HMR_6676: (arm) | 13-cis-retinal + H2O + NAD+ → pmet_HMR_6676 | endoplasmic reticulum | - | ALDH1A2 or ALDH1A1 | -
HMR_6676No1: (No1) | 8.4175e-05 prot_O94788 [extracellular] + pmet_HMR_6676 [endoplasmic reticulum] → 13-cis-retinoate [endoplasmic reticulum] + 2 H+ [endoplasmic reticulum] + NADH [endoplasmic reticulum] | several | - | ALDH1A2 | -
arm_HMR_6680: (arm) | 13-cis-retinoate + UDP-glucuronate → pmet_HMR_6680 | endoplasmic reticulum | - | UGT2B10 or UGT2A3 or UGT2B28 or UGT3A1 or UGT2B4 or UGT1A6 or UGT3A2 or UGT2B7 or UGT2A1 or UGT2B15 or UGT2B17 or UGT2B11 or UGT1A5 or UGT1A9 or UGT1A1 or ENSG00000242366 or UGT1A10 or UGT1A3 or UGT1A7 or UGT1A4 | -
HMR_6680No1: (No1) | 1.9399e-07 prot_P36537 [extracellular] + pmet_HMR_6680 [endoplasmic reticulum] → 13-cis-retinoyl-beta-D-glucuronide [endoplasmic reticulum] + UDP [endoplasmic reticulum] | several | - | UGT2B10 | -
HMR_6680No2: (No2) | 1.9399e-07 prot_Q6UWM9 [extracellular] + pmet_HMR_6680 [endoplasmic reticulum] → 13-cis-retinoyl-beta-D-glucuronide [endoplasmic reticulum] + UDP [endoplasmic reticulum] | several | - | UGT2A3 | -
HMR_6680No3: (No3) | 1.9399e-07 prot_Q9BY64 [extracellular] + pmet_HMR_6680 [endoplasmic reticulum] → 13-cis-retinoyl-beta-D-glucuronide [endoplasmic reticulum] + UDP [endoplasmic reticulum] | several | - | UGT2B28 | -
HMR_6680No4: (No4) | 1.9399e-07 prot_Q6NUS8 [extracellular] + pmet_HMR_6680 [endoplasmic reticulum] → 13-cis-retinoyl-beta-D-glucuronide [endoplasmic reticulum] + UDP [endoplasmic reticulum] | several | - | UGT3A1 | -
HMR_6680No5: (No5) | 1.9399e-07 prot_P06133 [extracellular] + pmet_HMR_6680 [endoplasmic reticulum] → 13-cis-retinoyl-beta-D-glucuronide [endoplasmic reticulum] + UDP [endoplasmic reticulum] | several | - | UGT2B4 | -
HMR_6680No6: (No6) | 1.9399e-07 prot_P19224 [extracellular] + pmet_HMR_6680 [endoplasmic reticulum] → 13-cis-retinoyl-beta-D-glucuronide [endoplasmic reticulum] + UDP [endoplasmic reticulum] | several | - | UGT1A6 | -
HMR_6680No7: (No7) | 1.9399e-07 prot_Q3SY77 [extracellular] + pmet_HMR_6680 [endoplasmic reticulum] → 13-cis-retinoyl-beta-D-glucuronide [endoplasmic reticulum] + UDP [endoplasmic reticulum] | several | - | UGT3A2 | -
HMR_6680No8: (No8) | 1.9399e-07 prot_P16662 [extracellular] + pmet_HMR_6680 [endoplasmic reticulum] → 13-cis-retinoyl-beta-D-glucuronide [endoplasmic reticulum] + UDP [endoplasmic reticulum] | several | - | UGT2B7 | -
HMR_6680No9: (No9) | 1.9399e-07 prot_Q9Y4X1 [extracellular] + pmet_HMR_6680 [endoplasmic reticulum] → 13-cis-retinoyl-beta-D-glucuronide [endoplasmic reticulum] + UDP [endoplasmic reticulum] | several | - | UGT2A1 | -
HMR_6680No10: (No10) | 1.9399e-07 prot_P54855 [extracellular] + pmet_HMR_6680 [endoplasmic reticulum] → 13-cis-retinoyl-beta-D-glucuronide [endoplasmic reticulum] + UDP [endoplasmic reticulum] | several | - | UGT2B15 | -
HMR_6680No11: (No11) | 1.9399e-07 prot_O75795 [extracellular] + pmet_HMR_6680 [endoplasmic reticulum] → 13-cis-retinoyl-beta-D-glucuronide [endoplasmic reticulum] + UDP [endoplasmic reticulum] | several | - | UGT2B17 | -
HMR_6680No12: (No12) | 1.9399e-07 prot_O75310 [extracellular] + pmet_HMR_6680 [endoplasmic reticulum] → 13-cis-retinoyl-beta-D-glucuronide [endoplasmic reticulum] + UDP [endoplasmic reticulum] | several | - | UGT2B11 | -
HMR_6680No13: (No13) | 1.9399e-07 prot_P35504 [extracellular] + pmet_HMR_6680 [endoplasmic reticulum] → 13-cis-retinoyl-beta-D-glucuronide [endoplasmic reticulum] + UDP [endoplasmic reticulum] | several | - | UGT1A5 | -
HMR_6680No14: (No14) | 1.9399e-07 prot_O60656 [extracellular] + pmet_HMR_6680 [endoplasmic reticulum] → 13-cis-retinoyl-beta-D-glucuronide [endoplasmic reticulum] + UDP [endoplasmic reticulum] | several | - | UGT1A9 | -
HMR_6680No15: (No15) | 1.9399e-07 prot_P22309 [extracellular] + pmet_HMR_6680 [endoplasmic reticulum] → 13-cis-retinoyl-beta-D-glucuronide [endoplasmic reticulum] + UDP [endoplasmic reticulum] | several | - | UGT1A1 | -
HMR_6680No16: (No16) | 1.9399e-07 prot_Q9HAW9 [extracellular] + pmet_HMR_6680 [endoplasmic reticulum] → 13-cis-retinoyl-beta-D-glucuronide [endoplasmic reticulum] + UDP [endoplasmic reticulum] | several | - | ENSG00000242366 | -
HMR_6680No17: (No17) | 1.9399e-07 prot_Q9HAW8 [extracellular] + pmet_HMR_6680 [endoplasmic reticulum] → 13-cis-retinoyl-beta-D-glucuronide [endoplasmic reticulum] + UDP [endoplasmic reticulum] | several | - | UGT1A10 | -
HMR_6680No18: (No18) | 1.9399e-07 prot_P35503 [extracellular] + pmet_HMR_6680 [endoplasmic reticulum] → 13-cis-retinoyl-beta-D-glucuronide [endoplasmic reticulum] + UDP [endoplasmic reticulum] | several | - | UGT1A3 | -
HMR_6680No19: (No19) | 1.9399e-07 prot_Q9HAW7 [extracellular] + pmet_HMR_6680 [endoplasmic reticulum] → 13-cis-retinoyl-beta-D-glucuronide [endoplasmic reticulum] + UDP [endoplasmic reticulum] | several | - | UGT1A7 | -
HMR_6680No20: (No20) | 1.9399e-07 prot_P22310 [extracellular] + pmet_HMR_6680 [endoplasmic reticulum] → 13-cis-retinoyl-beta-D-glucuronide [endoplasmic reticulum] + UDP [endoplasmic reticulum] | several | - | UGT1A4 | -
HMR_6682No1: (No1) | 13-cis-retinoate [endoplasmic reticulum] + H+ [endoplasmic reticulum] + NADPH [endoplasmic reticulum] + O2 [endoplasmic reticulum] + 1.177e-05 prot_Q9NR63 [extracellular] → 4-oxo-13-cis-retinoate [endoplasmic reticulum] + H2O [endoplasmic reticulum] + NADP+ [endoplasmic reticulum] | several | - | CYP26B1 | -
arm_HMR_8717: (arm) | 13-cis-retinoate + UDP-glucuronate → pmet_HMR_8717 | endoplasmic reticulum | - | UGT1A1 or ENSG00000242366 or UGT1A10 | -
HMR_8717No1: (No1) | 1.9399e-07 prot_P22309 [extracellular] + pmet_HMR_8717 [endoplasmic reticulum] → 13-cis-retinoyl-glucuronide [endoplasmic reticulum] + UDP [endoplasmic reticulum] | several | - | UGT1A1 | -
HMR_8717No2: (No2) | 1.9399e-07 prot_Q9HAW9 [extracellular] + pmet_HMR_8717 [endoplasmic reticulum] → 13-cis-retinoyl-glucuronide [endoplasmic reticulum] + UDP [endoplasmic reticulum] | several | - | ENSG00000242366 | -
HMR_8717No3: (No3) | 1.9399e-07 prot_Q9HAW8 [extracellular] + pmet_HMR_8717 [endoplasmic reticulum] → 13-cis-retinoyl-glucuronide [endoplasmic reticulum] + UDP [endoplasmic reticulum] | several | - | UGT1A10 | -
arm_HMR_6676_REV: (reversible) (arm) | 13-cis-retinoate + 2 H+ + NADH → pmet_HMR_6676_REV | endoplasmic reticulum | - | ALDH1A2 or ALDH1A1 | -
HMR_6676_REVNo1: (reversible) (No1) | 0.0039683 prot_O94788 [extracellular] + pmet_HMR_6676_REV [endoplasmic reticulum] → 13-cis-retinal [endoplasmic reticulum] + H2O [endoplasmic reticulum] + NAD+ [endoplasmic reticulum] | several | - | ALDH1A2 | -
HMR_6678No1: (No1) | 13-cis-retinal [endoplasmic reticulum] + H+ [endoplasmic reticulum] + NADPH [endoplasmic reticulum] + O2 [endoplasmic reticulum] + 1.177e-05 prot_O43174 [extracellular] → 4-OH-13-cis-retinal [endoplasmic reticulum] + H2O [endoplasmic reticulum] + NADP+ [endoplasmic reticulum] | several | - | CYP26A1 | -
HMR_6676_REVNo2: (reversible) (No2) | 0.0039683 prot_P00352 [extracellular] + pmet_HMR_6676_REV [endoplasmic reticulum] → 13-cis-retinal [endoplasmic reticulum] + H2O [endoplasmic reticulum] + NAD+ [endoplasmic reticulum] | several | - | ALDH1A1 | -
HMR_6676No2: (No2) | 8.4175e-05 prot_P00352 [extracellular] + pmet_HMR_6676 [endoplasmic reticulum] → 13-cis-retinoate [endoplasmic reticulum] + 2 H+ [endoplasmic reticulum] + NADH [endoplasmic reticulum] | several | - | ALDH1A1 | -
HMR_6674_REVNo2: (reversible) (No2) | 0.0039683 prot_P00352 [extracellular] + pmet_HMR_6674_REV [endoplasmic reticulum] → 13-cis-retinal [endoplasmic reticulum] + H2O [endoplasmic reticulum] + NAD+ [endoplasmic reticulum] | several | - | ALDH1A1 | -
HMR_6647No2: (No2) | 1.3959e-06 prot_P00352 [extracellular] + pmet_HMR_6647 [endoplasmic reticulum] → 2 H+ [endoplasmic reticulum] + NADH [endoplasmic reticulum] + retinoate [endoplasmic reticulum] | several | - | ALDH1A1 | -
HMR_6649No1: (No1) | H+ [endoplasmic reticulum] + NADPH [endoplasmic reticulum] + O2 [endoplasmic reticulum] + retinal [endoplasmic reticulum] + 2.1786e-05 prot_P05177 [extracellular] → 4-OH-retinal [endoplasmic reticulum] + H2O [endoplasmic reticulum] + NADP+ [endoplasmic reticulum] | several | - | CYP1A2 | -
HMR_6632No2: (No2) | 1.1067e-06 prot_Q9BPW9 [extracellular] + pmet_HMR_6632 [endoplasmic reticulum] → H+ [endoplasmic reticulum] + NADPH [endoplasmic reticulum] + retinal [endoplasmic reticulum] | several | - | DHRS9 | -
HMR_6632No3: (No3) | 0.15432 prot_Q8IZV5 [extracellular] + pmet_HMR_6632 [endoplasmic reticulum] → H+ [endoplasmic reticulum] + NADPH [endoplasmic reticulum] + retinal [endoplasmic reticulum] | several | - | RDH10 | -
HMR_6632No4: (No4) | 1.1067e-06 prot_Q96NR8 [extracellular] + pmet_HMR_6632 [endoplasmic reticulum] → H+ [endoplasmic reticulum] + NADPH [endoplasmic reticulum] + retinal [endoplasmic reticulum] | several | - | RDH12 | -
HMR_6632No5: (No5) | 0.15432 prot_O75911 [extracellular] + pmet_HMR_6632 [endoplasmic reticulum] → H+ [endoplasmic reticulum] + NADPH [endoplasmic reticulum] + retinal [endoplasmic reticulum] | several | - | DHRS3 | -
arm_HMR_6633: (arm) | NAD+ + retinol → pmet_HMR_6633 | endoplasmic reticulum | - | HSD17B6 or RDH5 or ADHFE1 or SDR16C5 or ADH6 or ADH1A or ADH7 or ADH1B or ADH5 or ADH4 or ADH1C | -
HMR_6633No1: (No1) | 0.00098155 prot_O14756 [extracellular] + pmet_HMR_6633 [endoplasmic reticulum] → H+ [endoplasmic reticulum] + NADH [endoplasmic reticulum] + retinal [endoplasmic reticulum] | several | - | HSD17B6 | -
HMR_6633No2: (No2) | 2.2401e-09 prot_Q92781 [extracellular] + pmet_HMR_6633 [endoplasmic reticulum] → H+ [endoplasmic reticulum] + NADH [endoplasmic reticulum] + retinal [endoplasmic reticulum] | several | - | RDH5 | -
HMR_6633No3: (No3) | 0.0064977 prot_Q8IWW8 [extracellular] + pmet_HMR_6633 [endoplasmic reticulum] → H+ [endoplasmic reticulum] + NADH [endoplasmic reticulum] + retinal [endoplasmic reticulum] | several | - | ADHFE1 | -
HMR_6633No4: (No4) | 0.013889 prot_Q8N3Y7 [extracellular] + pmet_HMR_6633 [endoplasmic reticulum] → H+ [endoplasmic reticulum] + NADH [endoplasmic reticulum] + retinal [endoplasmic reticulum] | several | - | SDR16C5 | -
HMR_6633No5: (No5) | 0.00038742 prot_P28332 [extracellular] + pmet_HMR_6633 [endoplasmic reticulum] → H+ [endoplasmic reticulum] + NADH [endoplasmic reticulum] + retinal [endoplasmic reticulum] | several | - | ADH6 | -
HMR_6633No6: (No6) | 0.00038742 prot_P07327 [extracellular] + pmet_HMR_6633 [endoplasmic reticulum] → H+ [endoplasmic reticulum] + NADH [endoplasmic reticulum] + retinal [endoplasmic reticulum] | several | - | ADH1A | -
HMR_6633No7: (No7) | 0.00038742 prot_P40394 [extracellular] + pmet_HMR_6633 [endoplasmic reticulum] → H+ [endoplasmic reticulum] + NADH [endoplasmic reticulum] + retinal [endoplasmic reticulum] | several | - | ADH7 | -
HMR_6633No8: (No8) | 0.00038742 prot_P00325 [extracellular] + pmet_HMR_6633 [endoplasmic reticulum] → H+ [endoplasmic reticulum] + NADH [endoplasmic reticulum] + retinal [endoplasmic reticulum] | several | - | ADH1B | -
HMR_6633No9: (No9) | 1.5288e-07 prot_P11766 [extracellular] + pmet_HMR_6633 [endoplasmic reticulum] → H+ [endoplasmic reticulum] + NADH [endoplasmic reticulum] + retinal [endoplasmic reticulum] | several | - | ADH5 | -
HMR_6633No10: (No10) | 0.00038742 prot_P08319 [extracellular] + pmet_HMR_6633 [endoplasmic reticulum] → H+ [endoplasmic reticulum] + NADH [endoplasmic reticulum] + retinal [endoplasmic reticulum] | several | - | ADH4 | -
HMR_6633No11: (No11) | 0.00038742 prot_P00326 [extracellular] + pmet_HMR_6633 [endoplasmic reticulum] → H+ [endoplasmic reticulum] + NADH [endoplasmic reticulum] + retinal [endoplasmic reticulum] | several | - | ADH1C | -
HMR_6642No1: (No1) | H+ [endoplasmic reticulum] + NADPH [endoplasmic reticulum] + O2 [endoplasmic reticulum] + retinol [endoplasmic reticulum] + 1.177e-05 prot_Q9NR63 [extracellular] → 4-hydroxyvitamin A1 [endoplasmic reticulum] + H2O [endoplasmic reticulum] + NADP+ [endoplasmic reticulum] | several | - | CYP26B1 | -
HMR_6643 | retinol → 9-cis-retinol | cytosol | - | RBP2 or RBP1 | -
arm_HMR_6644_REV: (reversible) (arm) | 9-cis-retinol + NAD+ → pmet_HMR_6644_REV | cytosol | - | HSD17B6 or RDH5 or RDH16 or RLBP1 or DHRS4 or SDR16C5 or DHRS4L2 or RBP3 or ENSG00000284807 | -
HMR_6644_REVNo1: (reversible) (No1) | 0.00098155 prot_O14756 [extracellular] + pmet_HMR_6644_REV [cytosol] → 9-cis-retinal [cytosol] + H+ [cytosol] + NADH [cytosol] | several | - | HSD17B6 | -
arm_HMR_6644: (arm) | 9-cis-retinal + H+ + NADH → pmet_HMR_6644 | cytosol | - | HSD17B6 or RDH5 or RDH16 or RLBP1 or DHRS4 or SDR16C5 or DHRS4L2 or RBP3 or ENSG00000284807 | -
HMR_6644No1: (No1) | 0.0004067 prot_O14756 [extracellular] + pmet_HMR_6644 [cytosol] → 9-cis-retinol [cytosol] + NAD+ [cytosol] | several | - | HSD17B6 | -
HMR_6644No2: (No2) | 2.2401e-09 prot_Q92781 [extracellular] + pmet_HMR_6644 [cytosol] → 9-cis-retinol [cytosol] + NAD+ [cytosol] | several | - | RDH5 | -
HMR_6644No3: (No3) | 5.4466e-07 prot_O75452 [extracellular] + pmet_HMR_6644 [cytosol] → 9-cis-retinol [cytosol] + NAD+ [cytosol] | several | - | RDH16 | -
HMR_6644No4: (No4) | 0.0004067 prot_P12271 [extracellular] + pmet_HMR_6644 [cytosol] → 9-cis-retinol [cytosol] + NAD+ [cytosol] | several | - | RLBP1 | -
HMR_6644No5: (No5) | 0.0039683 prot_Q9BTZ2 [extracellular] + pmet_HMR_6644 [cytosol] → 9-cis-retinol [cytosol] + NAD+ [cytosol] | several | - | DHRS4 | -
HMR_6644No6: (No6) | 0.013889 prot_Q8N3Y7 [extracellular] + pmet_HMR_6644 [cytosol] → 9-cis-retinol [cytosol] + NAD+ [cytosol] | several | - | SDR16C5 | -
HMR_6644No7: (No7) | 5.4466e-07 prot_Q6PKH6 [extracellular] + pmet_HMR_6644 [cytosol] → 9-cis-retinol [cytosol] + NAD+ [cytosol] | several | - | DHRS4L2 | -
HMR_6644No8: (No8) | 0.0004067 prot_P10745 [extracellular] + pmet_HMR_6644 [cytosol] → 9-cis-retinol [cytosol] + NAD+ [cytosol] | several | - | RBP3 | -
HMR_6653No1: (No1) | 9-cis-retinal [cytosol] + H+ [cytosol] + NADPH [cytosol] + O2 [cytosol] + 2.1786e-05 prot_P05177 [extracellular] → 4-OH-9-cis-retinal [cytosol] + H2O [cytosol] + NADP+ [cytosol] | several | - | CYP1A2 | -
HMR_6655No1: (No1) | 4-OH-9-cis-retinal [cytosol] + NADPH [cytosol] + O2 [cytosol] + 2.1786e-05 prot_P05177 [extracellular] → 4-oxo-9-cis-retinal [cytosol] + H+ [cytosol] + H2O [cytosol] + NADP+ [cytosol] | several | - | CYP1A2 | -
HMR_6644_REVNo2: (reversible) (No2) | 2.2401e-09 prot_Q92781 [extracellular] + pmet_HMR_6644_REV [cytosol] → 9-cis-retinal [cytosol] + H+ [cytosol] + NADH [cytosol] | several | - | RDH5 | -
HMR_6644_REVNo3: (reversible) (No3) | 1.5288e-07 prot_O75452 [extracellular] + pmet_HMR_6644_REV [cytosol] → 9-cis-retinal [cytosol] + H+ [cytosol] + NADH [cytosol] | several | - | RDH16 | -
HMR_6644_REVNo4: (reversible) (No4) | 0.00098155 prot_P12271 [extracellular] + pmet_HMR_6644_REV [cytosol] → 9-cis-retinal [cytosol] + H+ [cytosol] + NADH [cytosol] | several | - | RLBP1 | -
HMR_6644_REVNo5: (reversible) (No5) | 1.1292e-06 prot_Q9BTZ2 [extracellular] + pmet_HMR_6644_REV [cytosol] → 9-cis-retinal [cytosol] + H+ [cytosol] + NADH [cytosol] | several | - | DHRS4 | -
HMR_6644_REVNo6: (reversible) (No6) | 0.013889 prot_Q8N3Y7 [extracellular] + pmet_HMR_6644_REV [cytosol] → 9-cis-retinal [cytosol] + H+ [cytosol] + NADH [cytosol] | several | - | SDR16C5 | -
HMR_6644_REVNo7: (reversible) (No7) | 1.5288e-07 prot_Q6PKH6 [extracellular] + pmet_HMR_6644_REV [cytosol] → 9-cis-retinal [cytosol] + H+ [cytosol] + NADH [cytosol] | several | - | DHRS4L2 | -
HMR_6644_REVNo8: (reversible) (No8) | 0.00098155 prot_P10745 [extracellular] + pmet_HMR_6644_REV [cytosol] → 9-cis-retinal [cytosol] + H+ [cytosol] + NADH [cytosol] | several | - | RBP3 | -
HMR_6645 | retinol → 13-cis-retinol | cytosol | - | RBP2 or RBP1 | -
HMR_8710_REVNo1: (reversible) (No1) | 13-cis-retinol [cytosol] + NAD+ [cytosol] + 2.2401e-09 prot_Q92781 [extracellular] → 13-cis-retinal [cytosol] + H+ [cytosol] + NADH [cytosol] | several | - | RDH5 | -
arm_HMR_6675: (arm) | 13-cis-retinal + H2O + NAD+ → pmet_HMR_6675 | cytosol | - | ALDH1A2 or ALDH1A1 | -
HMR_6675No1: (No1) | 8.4175e-05 prot_O94788 [extracellular] + pmet_HMR_6675 [cytosol] → 13-cis-retinoate [cytosol] + 2 H+ [cytosol] + NADH [cytosol] | several | - | ALDH1A2 | -
arm_HMR_6679: (arm) | 13-cis-retinoate + UDP-glucuronate → pmet_HMR_6679 | cytosol | - | UGT2B10 or UGT2A3 or UGT2B28 or UGT3A1 or UGT2B4 or UGT1A6 or UGT3A2 or UGT2B7 or UGT2A1 or UGT2B15 or UGT2B17 or UGT2B11 or UGT1A5 or UGT1A9 or UGT1A1 or ENSG00000242366 or UGT1A10 or UGT1A3 or UGT1A7 or UGT1A4 | -
HMR_6679No1: (No1) | 1.9399e-07 prot_P36537 [extracellular] + pmet_HMR_6679 [cytosol] → 13-cis-retinoyl-glucuronide [cytosol] + UDP [cytosol] | several | - | UGT2B10 | -
HMR_6679No2: (No2) | 1.9399e-07 prot_Q6UWM9 [extracellular] + pmet_HMR_6679 [cytosol] → 13-cis-retinoyl-glucuronide [cytosol] + UDP [cytosol] | several | - | UGT2A3 | -
HMR_6679No3: (No3) | 1.9399e-07 prot_Q9BY64 [extracellular] + pmet_HMR_6679 [cytosol] → 13-cis-retinoyl-glucuronide [cytosol] + UDP [cytosol] | several | - | UGT2B28 | -
HMR_6679No4: (No4) | 1.9399e-07 prot_Q6NUS8 [extracellular] + pmet_HMR_6679 [cytosol] → 13-cis-retinoyl-glucuronide [cytosol] + UDP [cytosol] | several | - | UGT3A1 | -
HMR_6679No5: (No5) | 1.9399e-07 prot_P06133 [extracellular] + pmet_HMR_6679 [cytosol] → 13-cis-retinoyl-glucuronide [cytosol] + UDP [cytosol] | several | - | UGT2B4 | -
HMR_6679No6: (No6) | 1.9399e-07 prot_P19224 [extracellular] + pmet_HMR_6679 [cytosol] → 13-cis-retinoyl-glucuronide [cytosol] + UDP [cytosol] | several | - | UGT1A6 | -
HMR_6679No7: (No7) | 1.9399e-07 prot_Q3SY77 [extracellular] + pmet_HMR_6679 [cytosol] → 13-cis-retinoyl-glucuronide [cytosol] + UDP [cytosol] | several | - | UGT3A2 | -
HMR_6679No8: (No8) | 1.9399e-07 prot_P16662 [extracellular] + pmet_HMR_6679 [cytosol] → 13-cis-retinoyl-glucuronide [cytosol] + UDP [cytosol] | several | - | UGT2B7 | -
HMR_6679No9: (No9) | 1.9399e-07 prot_Q9Y4X1 [extracellular] + pmet_HMR_6679 [cytosol] → 13-cis-retinoyl-glucuronide [cytosol] + UDP [cytosol] | several | - | UGT2A1 | -
HMR_6679No10: (No10) | 1.9399e-07 prot_P54855 [extracellular] + pmet_HMR_6679 [cytosol] → 13-cis-retinoyl-glucuronide [cytosol] + UDP [cytosol] | several | - | UGT2B15 | -
HMR_6679No11: (No11) | 1.9399e-07 prot_O75795 [extracellular] + pmet_HMR_6679 [cytosol] → 13-cis-retinoyl-glucuronide [cytosol] + UDP [cytosol] | several | - | UGT2B17 | -
HMR_6679No12: (No12) | 1.9399e-07 prot_O75310 [extracellular] + pmet_HMR_6679 [cytosol] → 13-cis-retinoyl-glucuronide [cytosol] + UDP [cytosol] | several | - | UGT2B11 | -
HMR_6679No13: (No13) | 1.9399e-07 prot_P35504 [extracellular] + pmet_HMR_6679 [cytosol] → 13-cis-retinoyl-glucuronide [cytosol] + UDP [cytosol] | several | - | UGT1A5 | -
HMR_6679No14: (No14) | 1.9399e-07 prot_O60656 [extracellular] + pmet_HMR_6679 [cytosol] → 13-cis-retinoyl-glucuronide [cytosol] + UDP [cytosol] | several | - | UGT1A9 | -
HMR_6679No15: (No15) | 1.9399e-07 prot_P22309 [extracellular] + pmet_HMR_6679 [cytosol] → 13-cis-retinoyl-glucuronide [cytosol] + UDP [cytosol] | several | - | UGT1A1 | -
HMR_6679No16: (No16) | 1.9399e-07 prot_Q9HAW9 [extracellular] + pmet_HMR_6679 [cytosol] → 13-cis-retinoyl-glucuronide [cytosol] + UDP [cytosol] | several | - | ENSG00000242366 | -
HMR_6679No17: (No17) | 1.9399e-07 prot_Q9HAW8 [extracellular] + pmet_HMR_6679 [cytosol] → 13-cis-retinoyl-glucuronide [cytosol] + UDP [cytosol] | several | - | UGT1A10 | -
HMR_6679No18: (No18) | 1.9399e-07 prot_P35503 [extracellular] + pmet_HMR_6679 [cytosol] → 13-cis-retinoyl-glucuronide [cytosol] + UDP [cytosol] | several | - | UGT1A3 | -